iETEC_1333 (pascalaldo/bigg_models_data), a genome-scale metabolic model of an organism or community that the file does not name: subsystems with one or two reactions
The model file names no subsystems; reactions are grouped by the subsystem or pathway that their identifiers have in BiGG, VMH, KEGG or MetaCyc, so a group may be only a fragment of its pathway.

Benzoate degradation
1. 3-oxoadipyl-CoA thiolase, EC 2.3.1.16, 2.3.1.174
   Coenzyme A + 3-Oxoadipyl-CoA => Acetyl-CoA + Succinyl-CoA  (cytosol)
   Genes: ETEC_1472

Alternate Carbon
1. aconitate isomerase (spontaneous), EC 5.3.3.7
   trans-Aconitate <=> cis-Aconitate  (cytosol)
   Genes: none (spontaneous)
2. Trans-aconitate methyltransferase, EC 2.1.1.144
   trans-Aconitate + S-Adenosyl-L-methionine => E-3-carboxy-2-pentenedioate 6-methyl ester + S-Adenosyl-L-homocysteine  (cytosol)
   Genes: ETEC_1589

Biomass and maintenance functions
1. ATP maintenance requirement, EC 3.6.1.15, 3.6.1.3, 3.6.1.5
   ATP + H2O => ADP + H+ + Phosphate  (cytosol)
2. nucleoside-triphosphatase (ATP), EC 3.6.1.15, 3.6.1.3, 3.6.1.5
   ATP + H2O => ADP + H+ + Phosphate  (cytosol)
   Genes: ETEC_0679 or ETEC_4510

Glycine, serine and threonine metabolism
1. betaine-aldehyde dehydrogenase, EC 1.2.1.8
   Betaine aldehyde + H2O + Nicotinamide adenine dinucleotide => Glycine betaine + 2 H+ + Nicotinamide adenine dinucleotide - reduced  (cytosol)
   Genes: ETEC_0368

Alternate Carbon and Nitrogen source, Amines and Polyamines Metabolism
1. betaine-aldehyde dehydrogenase, EC 1.2.1.8
   Betaine aldehyde + H2O + Nicotinamide adenine dinucleotide phosphate => Glycine betaine + 2 H+ + Nicotinamide adenine dinucleotide phosphate - reduced  (cytosol)
   Genes: ETEC_0368

ROS Detoxification
1. catalase, EC 1.11.1.21, 1.11.1.6
   2 Hydrogen peroxide => 2 H2O + O2  (cytosol)
   Genes: ETEC_1764 or ETEC_4211 Closed in the default model.
2. superoxide dismutase, EC 1.15.1.1
   2 H+ + 2 Superoxide anion => Hydrogen peroxide + O2  (cytosol)
   Genes: ETEC_4178 or ETEC_1691 Closed in the default model.

Other Amino Acid Metabolism
1. choline dehydrogenase, EC 1.1.1, 1.1.1.1
   Choline + Nicotinamide adenine dinucleotide => Betaine aldehyde + H+ + Nicotinamide adenine dinucleotide - reduced  (cytosol)
   Genes: ETEC_0367

Sulfite metabolism
1. Cyanide sulfurtransferase, EC 2.8.1.1
   Hydrogen cyanide + Thiosulfate => H+ + Sulfite + Thiocyanate  (cytosol)
   Genes: ETEC_3674

Iron uptake and metabolism
1. flavodoxin reductase (NADPH)
   2 flavodoxin semi oxidized + Nicotinamide adenine dinucleotide phosphate - reduced => 2 Flavodoxin reduced + H+ + Nicotinamide adenine dinucleotide phosphate  (cytosol)
   Genes: (ETEC_0701 and ETEC_4193) or (ETEC_3088 and ETEC_4193)

Glutathione metabolism
1. glutathione peridoxase, EC 1.11.1.9
   2 Reduced glutathione + Hydrogen peroxide => Oxidized glutathione + 2 H2O  (cytosol)
   Genes: ETEC_1743

Butanoate metabolism
1. HCO3 equilibration reaction, EC 4.2.1.1
   CO2 + H2O <=> H+ + Bicarbonate  (cytosol)
   Genes: ETEC_0122 or ETEC_0395

Ubiquinone and other terpenoid-quinone biosynthesis
1. Isochorismate Synthase
   chorismate => Isochorismate  (cytosol)
   Genes: ETEC_0623

Respiration
1. polyphosphate kinase
   ATP + Diphosphate <=> ADP + Inorganic triphosphate  (cytosol)
   Genes: ETEC_2606
2. polyphosphate kinase
   ATP + Phosphate <=> ADP + Diphosphate  (cytosol)
   Genes: ETEC_2606

Selenoamino acid metabolism
1. Selenophosphate synthase, EC 2.7.9.3
   ATP + H2O + Selenide => AMP + Phosphate + Selenophosphate  (cytosol)
   Genes: ETEC_1796

Sulfur metabolism
1. sulfite reductase (NADPH2)
   5 H+ + 3 Nicotinamide adenine dinucleotide phosphate - reduced + Sulfite => 3 H2O + Hydrogen sulfide + 3 Nicotinamide adenine dinucleotide phosphate  (cytosol)
   Genes: ETEC_2956 and ETEC_2957

Cofactor and Prosthetic Group Metabolism
1. hydrogen peroxide reductase (thioredoxin), EC 1.11.1.15, 1.11.1.16
   Hydrogen peroxide + Reduced thioredoxin => 2 H2O + Oxidized thioredoxin  (cytosol)
   Genes: (ETEC_2585 and ETEC_4063) or (ETEC_2585 and ETEC_2795) or ETEC_1743

Glycine, serine, alanine, and threonine metabolism
1. L-allo-Threonine Aldolase
   L-Allo-threonine => Acetaldehyde + Glycine  (cytosol)
   Genes: ETEC_2708 or ETEC_0937
2. Threonine aldolase
   L-Threonine => Acetaldehyde + Glycine  (cytosol)
   Genes: ETEC_2708 or ETEC_0937

Nucleotides and nucleic acids
1. uricase, EC 1.7.3.3
   2 H2O + O2 + Urate => Allantoin + CO2 + Hydrogen peroxide  (cytosol)

Translation
1. Pseudouridylate synthase
   2 H+ + alpha-D-Ribose 5-phosphate + Uracil => H2O + Pseudouridine 5-phosphate  (cytosol)
   Genes: ETEC_2803

Fatty acid oxidation
1. hexadecenoyl coa cis trans isomerization
   Hexadecenoyl-CoA (n-C16:1CoA) => trans-Hexadec-2-enoyl-CoA  (cytosol)
   Genes: ETEC_4121

Transport, extracellular
1. inositol transport in via proton symport
   H+ [extracellular space] + myo-Inositol [extracellular space] <=> H+ [cytosol] + myo-Inositol [cytosol]

Purine synthesis
1. phosphoribosylaminoimidazolesuccinocarboxamide synthase
   5-amino-1-(5-phospho-D-ribosyl)imidazole-4-carboxylate + L-Aspartate + ATP <=> (S)-2-[5-Amino-1-(5-phospho-D-ribosyl)imidazole-4-carboxamido]succinate + ADP + H+ + Phosphate  (cytosol)
   Genes: ETEC_2581

Tryptophan metabolism
1. tryptophan transaminase, EC 2.6.1.27
   2-Oxoglutarate + L-Tryptophan <=> L-Glutamate + Indolepyruvate  (cytosol)
   Genes: ETEC_4364

Phenylalanine metabolism
1. Phenylacetyl-CoA oxygenase/reductase
   H2 + O2 + Phenylacetyl-CoA => 1,2-Dihydroxy-1,2-dihydrophenylacetyl-CoA  (cytosol)
   Genes: ETEC_1465 and ETEC_1467 and ETEC_1464 and ETEC_1466 and ETEC_1463
2. Phenylpyruvate:oxygen oxidoreductase (hydroxylating,decarboxylating), EC 1.13.11.27
   O2 + Phenylpyruvate => 2 hydroxyphenylacetate + CO2  (cytosol)
   Genes: ETEC_4556

iron metabolism
1. iron transporter
   Iron [extracellular space] <=> Iron [periplasm]
   Genes: ETEC_2079 or ETEC_2078
2. iron transporter
   Iron [periplasm] <=> Iron [cytosol]
   Genes: ETEC_2079 or ETEC_2078

siderophore biosynthesis
1. salicylate synthase, EC 4.2.99.21
   Isochorismate => Pyruvate + salicylate  (cytosol)
   Genes: ETEC_2076

penicillin breakdown
1. Penicillin transport via outer membrane porin
   Penicillin G [extracellular space] <=> Penicillin G [periplasm]
   Genes: ETEC_0264 or ETEC_0997 or ETEC_1451 or ETEC_2349
2. 6 aminopenicillanic acid transport via outer membrane porin
   6 Aminopenicillanic acid [extracellular space] <=> 6 Aminopenicillanic acid [periplasm]
   Genes: ETEC_0264 or ETEC_0997 or ETEC_1451 or ETEC_2349

Ubiquinone Biosynthesis
1. URFGTT, EC 2.1.1.163, 2.1.1.201
   2-Octaprenyl-6-methoxy-1,4-benzoquinone + S-Adenosyl-L-methionine => 2-Octaprenyl-3-methyl-6-methoxy-1,4-benzoquinone + S-Adenosyl-L-homocysteine + H+  (cytosol)
   Genes: ETEC_4110